Pantothenate and CoA biosynthesis in Lactobacillus taiwanensis
Subsystem of Lactobacillus taiwanensis strain 609h (Tjmoutinho/Lactobacillus), a genome-scale metabolic model of Lactobacillus taiwanensis. It holds 9 reactions and 4 genes.
The model file names no subsystems; reactions are grouped by the subsystem or pathway that their identifiers have in BiGG, VMH, KEGG or MetaCyc, so a group may be only a fragment of its pathway.

reaction | equation | compartment | EC | gene rule | PMID
rxn12510_c: ATP:pantothenate 4'-phosphotransferase | ATP + PAN <=> ADP + H+ + 4-phosphopantothenate | cytosol | 2.7.1.33 | 508451_._6_._peg_._1110 or 508451_._6_._peg_._1110 | -
rxn09177_c: (R)-4'-Phosphopantothenate:L-cysteine ligase | CTP + L-Cysteine + 4-phosphopantothenate => PPi + CMP + 2 H+ + (R)-4'-Phosphopantothenoyl-L-cysteine | cytosol | 6.3.2.5 | 508451_._6_._peg_._1319 | -
rxn03047_c: ATP:pantothenate 4'-phosphotransferase | ATP + N-Pantothenoylcysteine <=> ADP + H+ + (R)-4'-Phosphopantothenoyl-L-cysteine | cytosol | 2.7.1.33 | 508451_._6_._peg_._1110 | -
rxn02341_c: N-[(R)-4'-Phosphopantothenoyl]-L-cysteine carboxy-lyase | H+ + (R)-4'-Phosphopantothenoyl-L-cysteine => CO2 + Phosphopantetheine | cytosol | 4.1.1.36 | 508451_._6_._peg_._1319 and 508451_._6_._peg_._1319 | -
rxn02175_c: ATP:pantetheine-4'-phosphate adenylyltransferase | ATP + Phosphopantetheine <=> PPi + Dephospho-CoA | cytosol | 2.7.7.3 | 508451_._6_._peg_._914 | -
rxn00100_c: ATP:dephospho-CoA 3'-phosphotransferase | ATP + Dephospho-CoA => ADP + CoA + H+ | cytosol | 2.7.1.24 | 508451_._6_._peg_._1483 | -
rxn02128_c: ATP:pantothenate 4'-phosphotransferase | ATP + Pantetheine <=> ADP + H+ + Phosphopantetheine | cytosol | 2.7.1.33, 2.7.1.34 | 508451_._6_._peg_._1110 | -
rxn06022_c: [Acyl-carrier-protein] 4'-pantetheine-phosphohydrolase | 2 H+ + Phosphopantetheine + apo-ACP => H2O + ACP | cytosol | 3.1.4.14 | - | -
rxn12512_c: (R)-4'-Phosphopantothenate:L-cysteine ligase | ATP + L-Cysteine + 4-phosphopantothenate => PPi + AMP + 2 H+ + (R)-4'-Phosphopantothenoyl-L-cysteine | cytosol | 6.3.2.5, 6.3.2.51 | 508451_._6_._peg_._1319 | -

Genes: 508451_._6_._peg_._1319, 508451_._6_._peg_._1483, 508451_._6_._peg_._914, 508451_._6_._peg_._1110